Cysteine Metabolism in Clostridium sp. M62/1
Subsystem of Clostridium sp M62/1 (cgj-tang/MAMBO_MCMC_run), a genome-scale metabolic model of Clostridium sp. M62/1. It holds 3 reactions and 4 genes.
The model file names no subsystems; reactions are grouped by the subsystem or pathway that their identifiers have in BiGG, VMH, KEGG or MetaCyc, so a group may be only a fragment of its pathway.

- L-cysteinylglycine + Water -> L-cysteine + Glycine in the cytosol. alanyl aminopeptidase (cys-gly) (EC 3.4.11.1), encoded by 0000000.0.peg.1073 [g64] or 0000000.0.peg.2270 [g65] or 0000000.0.peg.2409 [g66].
- Water + adenosine 3',5'-bismonophosphate(4-) -> AMP + hydrogenphosphate in the cytosol. 3',5'-bisphosphate nucleotidase (EC 3.1.3.7), no gene assigned.
- O-Acetyl-L-serine + Hydrogen sulfide -> acetate + L-cysteine + proton in the cytosol. cysteine synthase (EC 2.5.1.47), encoded by 411486.3.peg.1725 [g179].

Genes: 0000000.0.peg.1073, 0000000.0.peg.2270, 0000000.0.peg.2409, 411486.3.peg.1725